2-keto-L-gulonate biosynthesis in an organism or community that the file does not name
Subsystem of bin_017 (David-Lee86/min-com-choc), a genome-scale metabolic model of an organism or community that the file does not name. It holds 4 reactions and 3 genes.

reaction | equation | compartment | EC | gene rule | PMID
D-SORBITOL-DEHYDROGENASE-RXN: D-sorbitol dehydrogenase (acceptor) | D-sorbitol + an oxidized electron carrier → keto-L-sorbose + a reduced two electron carrier | cytosol | - | (bin_017_contig6_60337_60954_+) or (bin_017_contig6_61959_63089_+) or (bin_017_contig6_61432_61962_+) | -
RXN-8782: L-sorbose 1-dehydrogenase | keto-L-sorbose + an oxidized electron carrier → L-sorbosone + a reduced two electron carrier | cytosol | - | - | -
RXN-8779 | L-sorbosone → L-sorbosone 2,6-lactone | cytosol | - | - | -
RXN-9069 | L-sorbosone 2,6-lactone + H2O + NAD+ → 2-keto-L-gulonate + NADH + 2 H+ | cytosol | - | - | -

Genes: bin_017_contig6_60337_60954_+, bin_017_contig6_61959_63089_+, bin_017_contig6_61432_61962_+